EMBL GEMs Actinomyces neuii subsp neuii DSM 8576: Amino Acid Metabolism
Organism: Actinomyces neuii subsp neuii DSM 8576
4 reactions and 5 genes.
The model file names no subsystems; reactions are grouped by the subsystem or pathway that their identifiers have in BiGG, VMH, KEGG or MetaCyc, so a group may be only a fragment of its pathway.

- L-Alanine + H2O + NAD+ => H+ + NADH + Ammonium + Pyruvate in the cytosol. L-alanine dehydrogenase (EC 1.4.1.1), encoded by WP_024330690.1.
- Glyceraldehyde 3-phosphate + L-Glutamine + Alpha-D-Ribose 5-phosphate => L-Glutamate + H+ + 3 H2O + Phosphate + Pyridoxal 5'-phosphate in the cytosol. Pyridoxal-5-phosphate synthase, encoded by WP_024331398.1 and WP_024331399.1.
- N2-Acetyl-L-ornithine + L-Glutamate <=> N-Acetyl-L-glutamate + Ornithine in the cytosol. Ornithine transacetylase (EC 2.3.1.35), encoded by WP_024331886.1.
- L-Glutamate 5-semialdehyde + H2O + NAD+ => L-Glutamate + 2 H+ + NADH in the cytosol. PUTA3 (EC 1.2.1.88), encoded by WP_024330688.1.